L-valine degradation II in an organism or community that the file does not name
Subsystem of Oscillatoria-nigro-viridis (paromita98/RECONSTRUCTION-OF-GENOME-SCALE-METABOLIC-MODEL), a genome-scale metabolic model of an organism or community that the file does not name. It holds 21 reactions and 2 genes.

reaction | equation | compartment | EC | gene rule | PMID
rxn00543_c0: Ethanol:NAD+ oxidoreductase | NAD + Ethanol <-> H+ + NADH + Acetaldehyde | cytosol | 1.1.1.1 | NC_019729_1_6436876_6439458 | -
rxn00763_c0: Glycerol:NAD+ oxidoreductase | NAD + Glycerol <-> H+ + NADH + D-Glyceraldehyde | cytosol | 1.1.1.1 | NC_019729_1_6436876_6439458 | -
rxn00806_c0: L-Leucine:2-oxoglutarate aminotransferase | 2-Oxoglutarate + L-Leucine <-> L-Glutamate + 4MOP | cytosol | 2.6.1.42 | NC_019729_1_4622388_4621483 | -
rxn00903_c0: L-Valine:2-oxoglutarate aminotransferase | 2-Oxoglutarate + L-Valine <-> L-Glutamate + 3-Methyl-2-oxobutanoate | cytosol | 2.6.1.42 | NC_019729_1_4622388_4621483 | -
rxn01575_c0: L-Isoleucine:2-oxoglutarate aminotransferase | 2-Oxoglutarate + L-Isoleucine <-> L-Glutamate + 3MOP | cytosol | 2.6.1.42 | NC_019729_1_4622388_4621483 | -
rxn02748_c0: (3S)-3-Methyl-2-oxopentanoate carboxy-lyase | H+ + 3MOP -> CO2 + 2-Methylbutanal | cytosol | 4.1.1.72 | - | -
rxn01530_c0: Retinol:NAD+ oxidoreductase | NAD + Retinol <-> H+ + NADH + Retinal | cytosol | 1.1.1.1 | NC_019729_1_6436876_6439458 | -
rxn01710_c0: Propane-1,3-diol:NAD+ 1-oxidoreductase | H+ + NADH + Propanal <-> NAD + Optal | cytosol | 1.1.1.1 | NC_019729_1_6436876_6439458 | -
rxn01902_c0: Phenylethylalcohol:NAD+ oxidoreductase | NAD + 2-phenylethanol <-> H+ + NADH + alpha-Tolualdehyde | cytosol | 1.1.1.1 | NC_019729_1_6436876_6439458 | -
rxn02996_c0: 4-Hydroxyphenylethanol:NAD+ oxidoreductase | NAD + Tyrosol <-> H+ + NADH + 4-Hydroxyphenylacetaldehyde | cytosol | 1.1.1.1 | NC_019729_1_6436876_6439458 | -
rxn03282_c0: rxn03282 | NAD + 5beta-Cholestane-3alpha,7alpha,26-triol <-> H+ + NADH + 3alpha,7alpha-Dihydroxy-5beta-cholestan-26-al | cytosol | 1.1.1.1 | NC_019729_1_6436876_6439458 | -
rxn03333_c0: 3,4-Dihydroxyphenylethyleneglycol:NAD+ oxidoreductase | NAD + 3,4-Dihydroxyphenylethyleneglycol <-> H+ + NADH + 3,4-Dihydroxymandelaldehyde | cytosol | 1.1.1.1 | NC_019729_1_6436876_6439458 | -
rxn03955_c0: 3-Methylbutanol:NAD(P) oxidoreductase | NAD + Isoamyl alcohol <-> H+ + NADH + 3-Methylbutanal | cytosol | 1.1.1.1 | NC_019729_1_6436876_6439458 | -
rxn04726_c0: 1-hydroxymethylnaphthalene:NAD+ oxidoreductase | NAD + 1-Naphthalenemethanol <-> H+ + NADH + 1-Naphthaldehyde | cytosol | 1.1.1.1 | NC_019729_1_6436876_6439458 | -
rxn04736_c0: (2-naphthyl)methanol:NAD+ oxidoreductase | NAD + (2-Naphthyl)methanol <-> H+ + NADH + 2-Naphthaldehyde | cytosol | 1.1.1.1 | NC_019729_1_6436876_6439458 | -
rxn04908_c0: Trichloroethanol:NAD+ oxidoreductase | H+ + NADH + Chloral hydrate -> H2O + NAD + Trichloroethanol | cytosol | 1.1.1.1 | NC_019729_1_6436876_6439458 | -
rxn11809_c0: alcophosphamide:NAD+ oxidoreductase | H+ + NADH + Aldophosphamide <-> NAD + Alcophosphamide | cytosol | 1.1.1.1 | NC_019729_1_6436876_6439458 | -
rxn11834_c0: 2-phenyl-1,3-propanediol monocarbamate:NAD+ oxidoreductase | NAD + 2-Phenyl-1,3-propanediol monocarbamate <-> H+ + NADH + 3-Carbamoyl-2-phenylpropionaldehyde | cytosol | 1.1.1.1 | NC_019729_1_6436876_6439458 | -
rxn11838_c0: 4-hydroxy-5-phenyltetrahydro-1,3-oxazin-2-one:NAD+ oxidoreductase | NAD + 4-Hydroxy-5-phenyltetrahydro-1,3-oxazin-2-one <-> H+ + NADH + 5-Phenyl-1,3-oxazinane-2,4-dione | cytosol | 1.1.1.1 | NC_019729_1_6436876_6439458 | -
rxn14054_c0: trans-3-Chloro-2-propene-1-ol:NAD+ oxidoreductase | NAD + trans-3-Chloro-2-propene-1-ol <-> H+ + NADH + 3-Chloroallyl aldehyde | cytosol | 1.1.1.1 | NC_019729_1_6436876_6439458 | -
rxn14089_c0: cis-3-Chloro-2-propene-1-ol:NAD+ oxidoreductase | NAD + cis-3-Chloro-2-propene-1-ol <-> H+ + NADH + cis-3-Chloroallyl aldehyde | cytosol | 1.1.1.1 | NC_019729_1_6436876_6439458 | -

Genes: NC_019729_1_6436876_6439458, NC_019729_1_4622388_4621483